MegaModel for ASV10593 from 2 GCFs (ModelSEED/ProjectNotebooks): Oxidative Phosphorylation
Organism: an organism or community that the file does not name
5 reactions and 5 genes.
The model file names no subsystems; reactions are grouped by the subsystem or pathway that their identifiers have in BiGG, VMH, KEGG or MetaCyc, so a group may be only a fragment of its pathway.

- Ubiquinol-8 + Fumarate => Ubiquinone-8 + Succinate in the cytosol. fumarate reductase (EC 1.3.99.1), no gene assigned.
- L-lactate + Ubiquinone-8 => Pyruvate + Ubiquinol-8 in the cytosol. L-Lactate dehydrogenase (ubiquinone) (EC 1.1.2.3), encoded by Y15_RS0101000 or Y15_RS0105395 or WP_016896535.1.
- Menaquinone 8 + L-lactate => Menaquinol 8 + Pyruvate in the cytosol. L-Lactate dehydrogenase (menaquinone) (EC 1.1.2.3), encoded by Y15_RS0101000 or Y15_RS0105395 or WP_016896535.1.
- 3 H+ [cytosol] + Menaquinone 8 [cytosol] + NADH [cytosol] => 2 H+ [extracellular space] + Menaquinol 8 [cytosol] + NAD+ [cytosol]. NADH dehydrogenase (menaquinone-8 & 2 protons) (EC 1.6.5.3), encoded by WP_016896358.1 or Y15_RS0100100.
- 2-Demethylmenaquinone 8 [cytosol] + 3.8 H+ [cytosol] + NADH [cytosol] => 2-Demethylmenaquinol 8 [cytosol] + 2.8 H+ [extracellular space] + NAD+ [cytosol]. NADH dehydrogenase (demethylmenaquinone-8 & 2.8 protons) (EC 1.6.5.3), encoded by WP_016896358.1 or Y15_RS0100100.

Genes: Y15_RS0101000, Y15_RS0105395, WP_016896535.1, WP_016896358.1, Y15_RS0100100